A KEGG organism pathway
Organism: Anaplasma phagocytophilum HZ (Prokaryotes > Bacteria > Alphaproteobacteria > Anaplasma) (part 2 of 3)
Genes are placed on KEGG's reference pathway by orthology. The organism may not use every step.

[Reaction sequence 16 (genes listed for only part of it)]
8) D-Erythrose 4-phosphate + Glycerone phosphate <=> Sedoheptulose 1,7-bisphosphate. Sedoheptulose 1,7-bisphosphate <=> Glycerone phosphate + D-Erythrose 4-phosphate (R01829, EC 4.1.2.13). Catalysed by fructose-bisphosphate aldolase, class I: fba.
9) From the product of step 7: D-Erythrose 4-phosphate + D-Fructose 6-phosphate <=> Sedoheptulose 7-phosphate + D-Glyceraldehyde 3-phosphate. Reaction R08575 (APH_0492), as in step 2 of reaction sequence 8.
10) From the product of step 8: Sedoheptulose 1,7-bisphosphate <=> Sedoheptulose 7-phosphate. Reaction R01845. No gene is listed for this step.
11) Sedoheptulose 7-phosphate + D-Glyceraldehyde 3-phosphate <=> D-Ribose 5-phosphate + D-Xylulose 5-phosphate. Reaction R01641 (APH_0268, tkt), as in step 3 of reaction sequence 8.
12) D-Ribose 5-phosphate <=> D-Ribulose 5-phosphate. Reaction R01056 (rpiB), as in step 5 of reaction sequence 8.
13) From the product of step 11: D-Xylulose 5-phosphate <=> D-Ribulose 5-phosphate. Reaction R01529 (rpe), as in step 4 of reaction sequence 8.
14) D-Ribulose 5-phosphate <=> D-Ribulose 1,5-bisphosphate. Reaction R01523. No gene is listed for this step.

[Reaction sequence 17 (genes listed for only part of it)]
1) GTP <=> Formamidopyrimidine nucleoside triphosphate. GTP + H2O <=> Formamidopyrimidine nucleoside triphosphate (R00428, EC 3.5.4.16). Catalysed by GTP cyclohydrolase IA: folE (APH_0706), APH_0814.
2) Formamidopyrimidine nucleoside triphosphate <=> 2,5-Diaminopyrimidine nucleoside triphosphate. Formamidopyrimidine nucleoside triphosphate + H2O <=> 2,5-Diaminopyrimidine nucleoside triphosphate + Formate (R05046, EC 3.5.4.16). Catalysed by GTP cyclohydrolase IA: folE, APH_0814.
3) 2,5-Diaminopyrimidine nucleoside triphosphate <=> 2,5-Diamino-6-(5'-triphosphoryl-3',4'-trihydroxy-2'-oxopentyl)-amino-4-oxopyrimidine (R05048, EC 3.5.4.16). Catalysed by GTP cyclohydrolase IA: folE, APH_0814.
4) 2,5-Diamino-6-(5'-triphosphoryl-3',4'-trihydroxy-2'-oxopentyl)-amino-4-oxopyrimidine <=> 7,8-Dihydroneopterin 3'-triphosphate. 7,8-Dihydroneopterin 3'-triphosphate + H2O <=> 2,5-Diamino-6-(5'-triphosphoryl-3',4'-trihydroxy-2'-oxopentyl)-amino-4-oxopyrimidine (R04639, EC 3.5.4.16). Catalysed by GTP cyclohydrolase IA: folE, APH_0814.
5) 7,8-Dihydroneopterin 3'-triphosphate <=> Dihydroneopterin phosphate. Reaction R04638. No gene is listed for this step.
6) Dihydroneopterin phosphate <=> 7,8-Dihydroneopterin. Reaction R04621. No gene is listed for this step.
7) 7,8-Dihydroneopterin <=> 6-(Hydroxymethyl)-7,8-dihydropterin. 7,8-Dihydroneopterin <=> Glycolaldehyde + 6-(Hydroxymethyl)-7,8-dihydropterin (R03504, EC 4.1.2.25). Catalysed by 7,8-dihydroneopterin aldolase/epimerase/oxygenase: folB (APH_0628).
8) 6-(Hydroxymethyl)-7,8-dihydropterin <=> 6-Hydroxymethyl-7,8-dihydropterin diphosphate. ATP + 6-(Hydroxymethyl)-7,8-dihydropterin <=> AMP + 6-Hydroxymethyl-7,8-dihydropterin diphosphate (R03503, EC 2.7.6.3). Catalysed by 2-amino-4-hydroxy-6-hydroxymethyldihydropteridine diphosphokinase: folK (APH_0212).
9) From the product of step 7: 6-(Hydroxymethyl)-7,8-dihydropterin <=> Dihydropteroate. 6-(Hydroxymethyl)-7,8-dihydropterin + 4-Aminobenzoate <=> Dihydropteroate + H2O (R03066, EC 2.5.1.15). Catalysed by dihydropteroate synthase: folP (APH_0254).
10) From the product of step 8: 6-Hydroxymethyl-7,8-dihydropterin diphosphate <=> Dihydropteroate. 6-Hydroxymethyl-7,8-dihydropterin diphosphate + 4-Aminobenzoate <=> Diphosphate + Dihydropteroate (R03067, EC 2.5.1.15). Catalysed by dihydropteroate synthase: folP.
11) Dihydropteroate <=> Dihydrofolate. ATP + Dihydropteroate + L-Glutamate <=> ADP + Orthophosphate + Dihydrofolate (R02237, EC 6.3.2.12, 6.3.2.17). Catalysed by dihydrofolate synthase / folylpolyglutamate synthase: folC (APH_0747).
12) Dihydrofolate <=> Tetrahydrofolate. Reaction R00936 or R00939. No gene is listed for this step.

[Reaction sequence 18 (genes listed for only part of it)]
1) Malonyl-[acyl-carrier protein] <=> Malonyl-[acp] methyl ester. S-Adenosyl-L-methionine + Malonyl-[acyl-carrier protein] <=> S-Adenosyl-L-homocysteine + Malonyl-[acp] methyl ester (R09543, EC 2.1.1.197). Catalysed by malonyl-CoA O-methyltransferase: APH_0025.
2) Malonyl-[acp] methyl ester <=> 3-Ketoglutaryl-[acp] methyl ester. Malonyl-[acp] methyl ester + Malonyl-[acyl-carrier protein] <=> 3-Ketoglutaryl-[acp] methyl ester + CO2 + Acyl-carrier protein (R10115, EC 2.3.1.179). Catalysed by 3-oxoacyl-[acyl-carrier-protein] synthase II: fabF.
3) 3-Ketoglutaryl-[acp] methyl ester <=> 3-Hydroxyglutaryl-[acp] methyl ester. 3-Ketoglutaryl-[acp] methyl ester + NADPH + H+ <=> 3-Hydroxyglutaryl-[acp] methyl ester + NADP+ (R10116, EC 1.1.1.100). Catalysed by 3-oxoacyl-[acyl-carrier protein] reductase: fabG.
4) 3-Hydroxyglutaryl-[acp] methyl ester <=> Enoylglutaryl-[acp] methyl ester. 3-Hydroxyglutaryl-[acp] methyl ester <=> Enoylglutaryl-[acp] methyl ester + H2O (R10117, EC 4.2.1.59). Catalysed by 3-hydroxyacyl-[acyl-carrier-protein] dehydratase: fabZ.
5) Enoylglutaryl-[acp] methyl ester <=> Glutaryl-[acp] methyl ester. Enoylglutaryl-[acp] methyl ester + NADPH + H+ <=> Glutaryl-[acp] methyl ester + NADP+ (R10118, EC 1.3.1.10). Catalysed by enoyl-[acyl-carrier protein] reductase I: fabI.
6) Glutaryl-[acp] methyl ester <=> 3-Ketopimeloyl-[acp] methyl ester. Glutaryl-[acp] methyl ester + Malonyl-[acyl-carrier protein] <=> 3-Ketopimeloyl-[acp] methyl ester + CO2 + Acyl-carrier protein (R10119, EC 2.3.1.179). Catalysed by 3-oxoacyl-[acyl-carrier-protein] synthase II: fabF.
7) 3-Ketopimeloyl-[acp] methyl ester <=> 3-Hydroxypimeloyl-[acp] methyl ester. 3-Ketopimeloyl-[acp] methyl ester + NADPH + H+ <=> 3-Hydroxypimeloyl-[acp] methyl ester + NADP+ (R10120, EC 1.1.1.100). Catalysed by 3-oxoacyl-[acyl-carrier protein] reductase: fabG.
8) 3-Hydroxypimeloyl-[acp] methyl ester <=> Enoylpimeloyl-[acp] methyl ester. 3-Hydroxypimeloyl-[acp] methyl ester <=> Enoylpimeloyl-[acp] methyl ester + H2O (R10121, EC 4.2.1.59). Catalysed by 3-hydroxyacyl-[acyl-carrier-protein] dehydratase: fabZ.
9) Enoylpimeloyl-[acp] methyl ester <=> Pimeloyl-[acyl-carrier protein] methyl ester. Enoylpimeloyl-[acp] methyl ester + NADPH + H+ <=> Pimeloyl-[acyl-carrier protein] methyl ester + NADP+ (R10122, EC 1.3.1.10). Catalysed by enoyl-[acyl-carrier protein] reductase I: fabI.
10) Pimeloyl-[acyl-carrier protein] methyl ester <=> Pimeloyl-[acyl-carrier protein]. Reaction R09725. No gene is listed for this step.

[Reaction sequence 19 (genes listed for only part of it)]
1) GTP <=> 2,5-Diamino-6-(5-phospho-D-ribosylamino)pyrimidin-4(3H)-one. GTP + 4 H2O <=> Formate + 2,5-Diamino-6-(5-phospho-D-ribosylamino)pyrimidin-4(3H)-one + 2 Orthophosphate (R00425, EC 3.5.4.25). Catalysed by GTP cyclohydrolase II: ribA (APH_1314), APH_1319.
2) 2,5-Diamino-6-(5-phospho-D-ribosylamino)pyrimidin-4(3H)-one <=> 5-Amino-6-(5'-phosphoribosylamino)uracil. 2,5-Diamino-6-(5-phospho-D-ribosylamino)pyrimidin-4(3H)-one + H2O <=> 5-Amino-6-(5'-phosphoribosylamino)uracil + Ammonia (R03459, EC 3.5.4.26). Catalysed by diaminohydroxyphosphoribosylaminopyrimidine deaminase / 5-amino-6-(5-phosphoribosylamino)uracil reductase: ribD (APH_0037).
3) 5-Amino-6-(5'-phosphoribosylamino)uracil <=> 5-Amino-6-(5'-phospho-D-ribitylamino)uracil. 5-Amino-6-(5'-phospho-D-ribitylamino)uracil + NADP+ <=> 5-Amino-6-(5'-phosphoribosylamino)uracil + NADPH + H+ (R03458, EC 1.1.1.193). Catalysed by diaminohydroxyphosphoribosylaminopyrimidine deaminase / 5-amino-6-(5-phosphoribosylamino)uracil reductase: ribD.
4) 5-Amino-6-(5'-phospho-D-ribitylamino)uracil <=> 5-Amino-6-(1-D-ribitylamino)uracil. Reaction R07280. No gene is listed for this step.
5) New starting compound: D-Ribulose 5-phosphate <=> L-3,4-Dihydroxybutan-2-one 4-phosphate. D-Ribulose 5-phosphate <=> L-3,4-Dihydroxybutan-2-one 4-phosphate + Formate (R07281, EC 4.1.99.12). Catalysed by 3,4-dihydroxy 2-butanone 4-phosphate synthase: ribB (APH_1332).
6) 5-Amino-6-(1-D-ribitylamino)uracil + L-3,4-Dihydroxybutan-2-one 4-phosphate <=> 6,7-Dimethyl-8-(D-ribityl)lumazine. 5-Amino-6-(1-D-ribitylamino)uracil + L-3,4-Dihydroxybutan-2-one 4-phosphate <=> 6,7-Dimethyl-8-(D-ribityl)lumazine + 2 H2O + Orthophosphate (R04457, EC 2.5.1.78). Catalysed by 6,7-dimethyl-8-ribityllumazine synthase: ribH (APH_0539).
7) 6,7-Dimethyl-8-(D-ribityl)lumazine <=> Riboflavin. 2 6,7-Dimethyl-8-(D-ribityl)lumazine <=> Riboflavin + 5-Amino-6-(1-D-ribitylamino)uracil (R00066, EC 2.5.1.9). Catalysed by riboflavin synthase: ribE (APH_0106).
8) Riboflavin <=> FMN. ATP + Riboflavin <=> ADP + FMN (R00549, EC 2.7.1.26). Catalysed by riboflavin kinase / FMN adenylyltransferase: ribF (APH_1161).
9) FMN <=> FAD. ATP + FMN <=> Diphosphate + FAD (R00161, EC 2.7.7.2). Catalysed by riboflavin kinase / FMN adenylyltransferase: ribF.

[Reaction sequence 20 (genes listed for only part of it)]
1) L-Glutamate <=> L-Glutamyl-tRNA(Glu). tRNA(Glu) + L-Glutamate + ATP <=> L-Glutamyl-tRNA(Glu) + Diphosphate + AMP (R05578, EC 6.1.1.17). Catalysed by glutamyl-tRNA synthetase: gltX-1 (APH_0072), gltX-2 (APH_0408).
2) L-Glutamyl-tRNA(Glu) <=> (S)-4-Amino-5-oxopentanoate. Reaction R04109. No gene is listed for this step.
3) (S)-4-Amino-5-oxopentanoate <=> 5-Aminolevulinate. Reaction R02272. No gene is listed for this step.
4) 5-Aminolevulinate <=> Porphobilinogen. 2 5-Aminolevulinate <=> Porphobilinogen + 2 H2O (R00036, EC 4.2.1.24). Catalysed by porphobilinogen synthase: hemB (APH_0851).
5) Porphobilinogen <=> Hydroxymethylbilane. 4 Porphobilinogen + H2O <=> Hydroxymethylbilane + 4 Ammonia (R00084, EC 2.5.1.61). Catalysed by hydroxymethylbilane synthase: hemC (APH_0746).
6) Hydroxymethylbilane <=> Uroporphyrinogen III. Hydroxymethylbilane <=> Uroporphyrinogen III + H2O (R03165, EC 4.2.1.75). Catalysed by uroporphyrinogen-III synthase: APH_0354.
7) Uroporphyrinogen III <=> Coproporphyrinogen III. Uroporphyrinogen III <=> Coproporphyrinogen III + 4 CO2 (R03197, EC 4.1.1.37). Catalysed by uroporphyrinogen decarboxylase: hemE (APH_0020).
8) Coproporphyrinogen III <=> Protoporphyrinogen IX. Coproporphyrinogen III + Oxygen <=> Protoporphyrinogen IX + 2 CO2 + 2 H2O (R03220, EC 1.3.3.3). Catalysed by coproporphyrinogen III oxidase: hemF (APH_0423).
9) Protoporphyrinogen IX <=> Protoporphyrin. Protoporphyrinogen IX + 3 Acceptor <=> Protoporphyrin + 3 Reduced acceptor (R12605, EC 1.3.99.-). Catalysed by protoporphyrinogen IX oxidase: APH_1307.
10) Protoporphyrin <=> Heme. Protoporphyrin + Fe2+ <=> Heme + 2 H+ (R00310, EC 4.98.1.1). Catalysed by protoporphyrin/coproporphyrin ferrochelatase: hemH (APH_0263).

[Reaction sequence 21 (genes listed for only part of it)]
1) Oxaloacetate <=> Phosphoenolpyruvate. Reaction R00431 or R00726 or R00341. No gene is listed for this step.
2) Phosphoenolpyruvate <=> 2-Phospho-D-glycerate. 2-Phospho-D-glycerate <=> Phosphoenolpyruvate + H2O (R00658, EC 4.2.1.11). Catalysed by enolase 1/2/3: eno (APH_0695).
3) 2-Phospho-D-glycerate <=> 3-Phospho-D-glycerate (R01518, EC 5.4.2.12). Catalysed by 2,3-bisphosphoglycerate-independent phosphoglycerate mutase: gpmI (APH_0389).
4) 3-Phospho-D-glycerate <=> 3-Phospho-D-glyceroyl phosphate. Reaction R01512 (pgk), as in step 2 of reaction sequence 16.
5) 3-Phospho-D-glyceroyl phosphate <=> D-Glyceraldehyde 3-phosphate. Reaction R01061 (gap), as in step 3 of reaction sequence 16.
6) D-Glyceraldehyde 3-phosphate <=> Glycerone phosphate. Reaction R01015 (tpiA), as in step 4 of reaction sequence 16.
7) Glycerone phosphate + D-Glyceraldehyde 3-phosphate <=> D-Fructose 1,6-bisphosphate. Reaction R01068 (fba), as in step 5 of reaction sequence 16.
8) D-Fructose 1,6-bisphosphate <=> D-Fructose 6-phosphate. Reaction R00762 (glpX), as in step 6 of reaction sequence 16.

[Reaction sequence 22 (genes listed for only part of it)]
1) Chorismate <=> 4-Hydroxybenzoate. Reaction R01302. No gene is listed for this step.
2) 4-Hydroxybenzoate + all-trans-Polyprenyl diphosphate <=> 4-Hydroxy-3-polyprenylbenzoate. all-trans-Polyprenyl diphosphate + 4-Hydroxybenzoate <=> 4-Hydroxy-3-polyprenylbenzoate + Diphosphate (R05000, EC 2.5.1.39). Catalysed by 4-hydroxybenzoate polyprenyltransferase: ubiA (APH_0310).
3) 4-Hydroxy-3-polyprenylbenzoate <=> 2-Polyprenylphenol. 2-Polyprenylphenol + CO2 <=> 4-Hydroxy-3-polyprenylbenzoate (R04985, EC 4.1.1.98). Catalysed by 4-hydroxy-3-polyprenylbenzoate decarboxylase: ubiD (APH_1360); flavin prenyltransferase: ubiX (APH_0749).
4) 2-Polyprenylphenol <=> 2-Polyprenyl-6-hydroxyphenol. Reaction R08768. No gene is listed for this step.
5) 2-Polyprenyl-6-hydroxyphenol <=> 2-Polyprenyl-6-methoxyphenol. 2-Polyprenyl-6-hydroxyphenol + S-Adenosyl-L-methionine <=> 2-Polyprenyl-6-methoxyphenol + S-Adenosyl-L-homocysteine (R08769, EC 2.1.1.222). Catalysed by 2-polyprenyl-6-hydroxyphenyl methylase / 3-demethylubiquinone-9 3-methyltransferase: ubiG (APH_0606).
6) 2-Polyprenyl-6-methoxyphenol <=> 2-Methoxy-6-all-trans-polyprenyl-1,4-benzoquinol. 2-Polyprenyl-6-methoxyphenol + Oxygen <=> 2-Methoxy-6-all-trans-polyprenyl-1,4-benzoquinol + H2O (R12658, EC 1.14.13.-). Catalysed by 2-octaprenyl-6-methoxyphenol hydroxylase: APH_0009.
7) 2-Methoxy-6-all-trans-polyprenyl-1,4-benzoquinol <=> 5-Methoxy-2-methyl-3-(all-trans-polyprenyl)benzene-1,4-diol. S-Adenosyl-L-methionine + 2-Methoxy-6-all-trans-polyprenyl-1,4-benzoquinol <=> S-Adenosyl-L-homocysteine + 5-Methoxy-2-methyl-3-(all-trans-polyprenyl)benzene-1,4-diol (R09737, EC 2.1.1.201). Catalysed by demethylmenaquinone methyltransferase / 2-methoxy-6-polyprenyl-1,4-benzoquinol methylase: ubiE (APH_1075).
8) 5-Methoxy-2-methyl-3-(all-trans-polyprenyl)benzene-1,4-diol <=> 3-Demethylubiquinol. 5-Methoxy-2-methyl-3-(all-trans-polyprenyl)benzene-1,4-diol + Reduced acceptor + Oxygen <=> 3-Demethylubiquinol + Acceptor + H2O (R12067, EC 1.14.99.60). Catalysed by 3-demethoxyubiquinol 3-hydroxylase: APH_0911.
9) 3-Demethylubiquinol <=> Ubiquinol. S-Adenosyl-L-methionine + 3-Demethylubiquinol <=> S-Adenosyl-L-homocysteine + Ubiquinol (R12657, EC 2.1.1.64). Catalysed by 2-polyprenyl-6-hydroxyphenyl methylase / 3-demethylubiquinone-9 3-methyltransferase: ubiG.

[Reaction sequence 23 (genes listed for only part of it)]
1) D-Glyceraldehyde 3-phosphate + Pyruvate <=> 1-Deoxy-D-xylulose 5-phosphate. Reaction R05636. No gene is listed for this step.
2) 1-Deoxy-D-xylulose 5-phosphate <=> 2-C-Methyl-D-erythritol 4-phosphate. 2-C-Methyl-D-erythritol 4-phosphate + NADP+ <=> 1-Deoxy-D-xylulose 5-phosphate + NADPH + H+ (R05688, EC 1.1.1.267). Catalysed by 1-deoxy-D-xylulose-5-phosphate reductoisomerase: dxr (APH_0440).
3) 2-C-Methyl-D-erythritol 4-phosphate <=> 4-(Cytidine 5'-diphospho)-2-C-methyl-D-erythritol. 2-C-Methyl-D-erythritol 4-phosphate + CTP <=> 4-(Cytidine 5'-diphospho)-2-C-methyl-D-erythritol + Diphosphate (R05633, EC 2.7.7.60). Catalysed by 2-C-methyl-D-erythritol 4-phosphate cytidylyltransferase: ispD (APH_1277).
4) 4-(Cytidine 5'-diphospho)-2-C-methyl-D-erythritol <=> 2-Phospho-4-(cytidine 5'-diphospho)-2-C-methyl-D-erythritol. 4-(Cytidine 5'-diphospho)-2-C-methyl-D-erythritol + ATP <=> 2-Phospho-4-(cytidine 5'-diphospho)-2-C-methyl-D-erythritol + ADP (R05634, EC 2.7.1.148). Catalysed by 4-diphosphocytidyl-2-C-methyl-D-erythritol kinase: ispE (APH_0574).
5) 2-Phospho-4-(cytidine 5'-diphospho)-2-C-methyl-D-erythritol <=> 2-C-Methyl-D-erythritol 2,4-cyclodiphosphate. 2-Phospho-4-(cytidine 5'-diphospho)-2-C-methyl-D-erythritol <=> 2-C-Methyl-D-erythritol 2,4-cyclodiphosphate + CMP (R05637, EC 4.6.1.12). Catalysed by 2-C-methyl-D-erythritol 2,4-cyclodiphosphate synthase: ispF (APH_1276).
6) 2-C-Methyl-D-erythritol 2,4-cyclodiphosphate <=> 1-Hydroxy-2-methyl-2-butenyl 4-diphosphate. 2-C-Methyl-D-erythritol 2,4-cyclodiphosphate + 2 Reduced ferredoxin <=> 1-Hydroxy-2-methyl-2-butenyl 4-diphosphate + H2O + 2 Oxidized ferredoxin (R08689, EC 1.17.7.1). Catalysed by (E)-4-hydroxy-3-methylbut-2-enyl-diphosphate synthase: ispG (APH_0442). Alternatively: 1-Hydroxy-2-methyl-2-butenyl 4-diphosphate + H2O + Oxidized flavodoxin <=> 2-C-Methyl-D-erythritol 2,4-cyclodiphosphate + Reduced flavodoxin (R10859, EC 1.17.7.3). Catalysed by (E)-4-hydroxy-3-methylbut-2-enyl-diphosphate synthase: ispG.
7) 1-Hydroxy-2-methyl-2-butenyl 4-diphosphate <=> Isopentenyl diphosphate. 1-Hydroxy-2-methyl-2-butenyl 4-diphosphate + 2 Reduced ferredoxin + 2 H+ <=> Isopentenyl diphosphate + 2 Oxidized ferredoxin + H2O (R05884, EC 1.17.7.4). Catalysed by 4-hydroxy-3-methylbut-2-en-1-yl diphosphate reductase: ispH (APH_0380).
8) Isopentenyl diphosphate <=> Dimethylallyl diphosphate. Reaction R01123. No gene is listed for this step.

[Reaction sequence 24]
1) L-Glutamine <=> Carbamoyl phosphate. 2 ATP + L-Glutamine + HCO3- + H2O <=> 2 ADP + Orthophosphate + L-Glutamate + Carbamoyl phosphate (R00575, EC 6.3.5.5). Catalysed by carbamoyl-phosphate synthase large subunit: carB (APH_0249); carbamoyl-phosphate synthase small subunit: carA (APH_0381).
2) Carbamoyl phosphate <=> N-Carbamoyl-L-aspartate. Carbamoyl phosphate + L-Aspartate <=> Orthophosphate + N-Carbamoyl-L-aspartate (R01397, EC 2.1.3.2). Catalysed by aspartate carbamoyltransferase catalytic subunit: pyrB (APH_0503).
3) N-Carbamoyl-L-aspartate <=> (S)-Dihydroorotate. (S)-Dihydroorotate + H2O <=> N-Carbamoyl-L-aspartate (R01993, EC 3.5.2.3). Catalysed by dihydroorotase: pyrC (APH_0245).
4) (S)-Dihydroorotate <=> Orotate. (S)-Dihydroorotate + Quinone <=> Orotate + Hydroquinone (R01868, EC 1.3.5.2). Catalysed by dihydroorotate dehydrogenase: pyrD (APH_1013).
5) Orotate + 5-Phospho-alpha-D-ribose 1-diphosphate <=> Orotidine 5'-phosphate. Orotidine 5'-phosphate + Diphosphate <=> Orotate + 5-Phospho-alpha-D-ribose 1-diphosphate (R01870, EC 2.4.2.10). Catalysed by orotate phosphoribosyltransferase: pyrE (APH_1173).
6) Orotidine 5'-phosphate <=> UMP. Orotidine 5'-phosphate <=> UMP + CO2 (R00965, EC 4.1.1.23). Catalysed by orotidine-5'-phosphate decarboxylase: pyrF (APH_0527).

[Reaction sequence 25 (genes listed for only part of it)]
1) Sulfur-carrier protein <=> Adenylyl-[sulfur-carrier protein]. Reaction R07459. No gene is listed for this step.
2) Adenylyl-[sulfur-carrier protein] <=> Thiocarboxy-[sulfur-carrier protein]. Reaction R07461. No gene is listed for this step.
3) New starting compound: Glycine <=> Iminoglycine. Glycine + Oxygen <=> Iminoglycine + Hydrogen peroxide (R07463, EC 1.4.3.19). Catalysed by glycine oxidase: APH_0325.
4) 1-Deoxy-D-xylulose 5-phosphate + Iminoglycine + Thiocarboxy-[sulfur-carrier protein] <=> 2-[(2R,5Z)-2-Carboxy-4-methylthiazol-5(2H)-ylidene]ethyl phosphate. 1-Deoxy-D-xylulose 5-phosphate + Iminoglycine + Thiocarboxy-[sulfur-carrier protein] <=> 2-[(2R,5Z)-2-Carboxy-4-methylthiazol-5(2H)-ylidene]ethyl phosphate + Sulfur-carrier protein + 2 H2O (R10247, EC 2.8.1.10). Catalysed by thiazole synthase: APH_0070.
5) 2-[(2R,5Z)-2-Carboxy-4-methylthiazol-5(2H)-ylidene]ethyl phosphate <=> 2-(2-Carboxy-4-methylthiazol-5-yl)ethyl phosphate. Reaction R09977. No gene is listed for this step.
6) New starting compound: Aminoimidazole ribotide <=> 4-Amino-2-methyl-5-(phosphooxymethyl)pyrimidine. Aminoimidazole ribotide + S-Adenosyl-L-methionine <=> 4-Amino-2-methyl-5-(phosphooxymethyl)pyrimidine + 5'-Deoxyadenosine + L-Methionine + Formate + CO (R03472, EC 4.1.99.17). Catalysed by phosphomethylpyrimidine synthase: thiC (APH_0600).
7) 4-Amino-2-methyl-5-(phosphooxymethyl)pyrimidine <=> 4-Amino-5-hydroxymethyl-2-methylpyrimidine diphosphate. ATP + 4-Amino-2-methyl-5-(phosphooxymethyl)pyrimidine <=> ADP + 4-Amino-5-hydroxymethyl-2-methylpyrimidine diphosphate (R04509, EC 2.7.4.7). Catalysed by hydroxymethylpyrimidine/phosphomethylpyrimidine kinase: thiD (APH_0993).
8) 4-Amino-5-hydroxymethyl-2-methylpyrimidine diphosphate + 2-(2-Carboxy-4-methylthiazol-5-yl)ethyl phosphate <=> Thiamin monophosphate. 4-Amino-5-hydroxymethyl-2-methylpyrimidine diphosphate + 2-(2-Carboxy-4-methylthiazol-5-yl)ethyl phosphate <=> Thiamin monophosphate + Diphosphate + CO2 (R10712, EC 2.5.1.3). Catalysed by thiamine-phosphate pyrophosphorylase: thiE (APH_0960).
9) Thiamin monophosphate <=> Thiamin diphosphate. ATP + Thiamin monophosphate <=> ADP + Thiamin diphosphate (R00617, EC 2.7.4.16). Catalysed by thiamine-monophosphate kinase: thiL (APH_0735).

[Reaction sequence 26 (genes listed for only part of it)]
1) L-Aspartate <=> Iminoaspartate. Reaction R00481 or R07410 or R07407. No gene is listed for this step.
2) Iminoaspartate <=> Quinolinate. Quinolinate + 2 H2O + Orthophosphate <=> Iminoaspartate + Glycerone phosphate (R04292, EC 2.5.1.72). Catalysed by quinolinate synthase: nadA (APH_0026).
3) Quinolinate <=> Nicotinate D-ribonucleotide. Nicotinate D-ribonucleotide + Diphosphate + CO2 <=> Quinolinate + 5-Phospho-alpha-D-ribose 1-diphosphate (R03348, EC 2.4.2.19). Catalysed by nicotinate-nucleotide pyrophosphorylase (carboxylating): nadC (APH_0016).
4) Nicotinate D-ribonucleotide <=> Deamino-NAD+. ATP + Nicotinate D-ribonucleotide <=> Diphosphate + Deamino-NAD+ (R03005, EC 2.7.7.18). Catalysed by nicotinate-nucleotide adenylyltransferase: APH_0791.
5) Deamino-NAD+ <=> NAD+. ATP + Deamino-NAD+ + Ammonia <=> AMP + Diphosphate + NAD+ (R00189, EC 6.3.1.5). Catalysed by NAD+ synthase: APH_0852.

[Reaction sequence 27 (genes listed for only part of it)]
1) Tetrahydrofolate <=> 5,10-Methylenetetrahydrofolate. 5,10-Methylenetetrahydrofolate + Glycine + H2O <=> Tetrahydrofolate + L-Serine (R00945, EC 2.1.2.1). Catalysed by glycine hydroxymethyltransferase: glyA (APH_0154).
2) 5,10-Methylenetetrahydrofolate <=> 5,10-Methenyltetrahydrofolate. 5,10-Methylenetetrahydrofolate + NADP+ <=> 5,10-Methenyltetrahydrofolate + NADPH (R01220, EC 1.5.1.5). Catalysed by methylenetetrahydrofolate dehydrogenase (NADP+) / methenyltetrahydrofolate cyclohydrolase: folD (APH_0175).
3) 5,10-Methenyltetrahydrofolate <=> 10-Formyltetrahydrofolate. 5,10-Methenyltetrahydrofolate + H2O <=> 10-Formyltetrahydrofolate + H+ (R01655, EC 3.5.4.9). Catalysed by methylenetetrahydrofolate dehydrogenase (NADP+) / methenyltetrahydrofolate cyclohydrolase: folD.
4) 10-Formyltetrahydrofolate <=> Tetrahydrofolate. Reaction R00943. No gene is listed for this step.

[Reaction sequence 28 (genes listed for only part of it)]
1) Pantothenate <=> D-4'-Phosphopantothenate. ATP + Pantothenate <=> ADP + D-4'-Phosphopantothenate (R03018, EC 2.7.1.33). Catalysed by type III pantothenate kinase: APH_1014.
2) D-4'-Phosphopantothenate <=> (R)-4'-Phosphopantothenoyl-L-cysteine. CTP + D-4'-Phosphopantothenate + L-Cysteine <=> CMP + Diphosphate + (R)-4'-Phosphopantothenoyl-L-cysteine (R04231, EC 6.3.2.5). Catalysed by phosphopantothenate---cysteine ligase (CTP): APH_0246.
3) (R)-4'-Phosphopantothenoyl-L-cysteine <=> Pantetheine 4'-phosphate. Reaction R03269. No gene is listed for this step.
4) Pantetheine 4'-phosphate <=> Dephospho-CoA. ATP + Pantetheine 4'-phosphate <=> Diphosphate + Dephospho-CoA (R03035, EC 2.7.7.3). Catalysed by pantetheine-phosphate adenylyltransferase: coaD (APH_0650).
5) Dephospho-CoA <=> CoA. ATP + Dephospho-CoA <=> ADP + CoA (R00130, EC 2.7.1.24). Catalysed by dephospho-CoA kinase: coaE (APH_0780).

[Reaction sequence 29 (genes listed for only part of it)]
1) Acetyl-CoA <=> Malonyl-CoA. Reaction R00742. No gene is listed for this step.
2) Malonyl-CoA <=> Malonyl-[acyl-carrier protein]. Malonyl-CoA + Acyl-carrier protein <=> CoA + Malonyl-[acyl-carrier protein] (R01626, EC 2.3.1.39). Catalysed by [acyl-carrier-protein] S-malonyltransferase: fabD (APH_0092).
3) From the substrate of step 1: Acetyl-CoA <=> Acetyl-[acyl-carrier protein]. Reaction R01624. No gene is listed for this step.
4) Acetyl-[acyl-carrier protein] + Malonyl-[acyl-carrier protein] <=> Acetoacetyl-[acp]. Reaction R04355 (fabF), as in step 1 of reaction sequence 1.
Alternative to steps 3-4: Acetyl-CoA + Malonyl-[acyl-carrier protein] <=> Acetoacetyl-[acp]. Acetyl-CoA + Malonyl-[acyl-carrier protein] <=> Acetoacetyl-[acp] + CoA + CO2 (R10707, EC 2.3.1.180). Catalysed by 3-oxoacyl-[acyl-carrier-protein] synthase III: fabH (APH_0317).

[Reaction sequence 30 (genes listed for only part of it)]
1) 5-(2-Hydroxyethyl)-4-methylthiazole <=> 4-Methyl-5-(2-phosphooxyethyl)thiazole. Reaction R04448. No gene is listed for this step.
2) New starting compound: 4-Amino-5-hydroxymethyl-2-methylpyrimidine <=> 4-Amino-2-methyl-5-(phosphooxymethyl)pyrimidine. ATP + 4-Amino-5-hydroxymethyl-2-methylpyrimidine <=> ADP + 4-Amino-2-methyl-5-(phosphooxymethyl)pyrimidine (R03471, EC 2.7.1.49). Catalysed by hydroxymethylpyrimidine/phosphomethylpyrimidine kinase: thiD.
3) 4-Amino-2-methyl-5-(phosphooxymethyl)pyrimidine <=> 4-Amino-5-hydroxymethyl-2-methylpyrimidine diphosphate. Reaction R04509 (thiD), as in step 7 of reaction sequence 25.
4) 4-Amino-5-hydroxymethyl-2-methylpyrimidine diphosphate + 4-Methyl-5-(2-phosphooxyethyl)thiazole <=> Thiamin monophosphate. 4-Amino-5-hydroxymethyl-2-methylpyrimidine diphosphate + 4-Methyl-5-(2-phosphooxyethyl)thiazole <=> Diphosphate + Thiamin monophosphate (R03223, EC 2.5.1.3). Catalysed by thiamine-phosphate pyrophosphorylase: thiE.

[Reaction sequence 31 (genes listed for only part of it)]
1) Dimethylallyl diphosphate + Isopentenyl diphosphate <=> Geranyl diphosphate. Dimethylallyl diphosphate + Isopentenyl diphosphate <=> Diphosphate + Geranyl diphosphate (R01658, EC 2.5.1.1). Catalysed by farnesyl diphosphate synthase: ispA (APH_0329).
2) Geranyl diphosphate + Isopentenyl diphosphate <=> trans,trans-Farnesyl diphosphate. Geranyl diphosphate + Isopentenyl diphosphate <=> Diphosphate + trans,trans-Farnesyl diphosphate (R02003, EC 2.5.1.10). Catalysed by farnesyl diphosphate synthase: ispA.
3) trans,trans-Farnesyl diphosphate + Isopentenyl diphosphate <=> Geranylgeranyl diphosphate. Reaction R02061. No gene is listed for this step.

[Further reactions]
Propanoyl-CoA <=> (S)-Methylmalonyl-CoA. ATP + Propanoyl-CoA + HCO3- <=> ADP + Orthophosphate + (S)-Methylmalonyl-CoA (R01859, EC 6.4.1.3). Catalysed by propionyl-CoA carboxylase alpha subunit: pccA (APH_0364); propionyl-CoA carboxylase beta subunit: pccB (APH_0415).
L-Methionine <=> S-Adenosyl-L-methionine. Orthophosphate + Diphosphate + S-Adenosyl-L-methionine <=> ATP + L-Methionine + H2O (R00177, EC 2.5.1.6). Catalysed by S-adenosylmethionine synthetase: metK (APH_0007), APH_0058.
trans-Anhydromevalonate 5-phosphate <=> Isopentenyl phosphate. trans-Anhydromevalonate 5-phosphate <=> Isopentenyl phosphate + CO2 (R12895, EC 4.1.1.126). Catalysed by flavin prenyltransferase: ubiX.
2-Phosphoglycolate <=> Glycolate. 2-Phosphoglycolate + H2O <=> Glycolate + Orthophosphate (R01334, EC 3.1.3.18). Catalysed by phosphoglycolate phosphatase: APH_0187.
Glycine <=> Ammonia. Glycine + Tetrahydrofolate + NAD+ <=> 5,10-Methylenetetrahydrofolate + Ammonia + CO2 + NADH + H+ (R01221, EC 1.4.1.27). Catalysed by dihydrolipoyl dehydrogenase: lpdA-1, lpdA-2, lpdA-3.
Demethylmenaquinol <=> Menaquinol. Demethylmenaquinol + S-Adenosyl-L-methionine <=> Menaquinol + S-Adenosyl-L-homocysteine (R09736, EC 2.1.1.163). Catalysed by demethylmenaquinone methyltransferase / 2-methoxy-6-polyprenyl-1,4-benzoquinol methylase: ubiE.
4-Phospho-L-aspartate <=> L-Aspartate 4-semialdehyde. L-Aspartate 4-semialdehyde + Orthophosphate + NADP+ <=> 4-Phospho-L-aspartate + NADPH + H+ (R02291, EC 1.2.1.11). Catalysed by aspartate-semialdehyde dehydrogenase: APH_1346.
N-Succinyl-2-L-amino-6-oxoheptanedioate <=> N-Succinyl-LL-2,6-diaminoheptanedioate. N-Succinyl-LL-2,6-diaminoheptanedioate + 2-Oxoglutarate <=> N-Succinyl-2-L-amino-6-oxoheptanedioate + L-Glutamate (R04475, EC 2.6.1.17). Catalysed by acetylornithine/N-succinyldiaminopimelate aminotransferase: argD (APH_0945).

Name of this pathway: Metabolic pathways - Anaplasma phagocytophilum HZ
KEGG pathway aph01100
